Glutathione metabolism - Acinetobacter sp. TGL-Y2
KEGG pathway acv00480
Organism: Acinetobacter sp. TGL-Y2 (Prokaryotes > Bacteria > other Gammaproteobacteria > Acinetobacter)
The steps and any description are KEGG's general ones. This genome's genes are matched to them by orthology.
Class: Metabolism > Metabolism of other amino acids

[Glutathione biosynthesis, glutamate => glutathione (module M00118, complete in this genome)]
1. L-Glutamate => gamma-L-Glutamyl-L-cysteine. ATP + L-Glutamate + L-Cysteine <=> ADP + Orthophosphate + gamma-L-Glutamyl-L-cysteine (R00894, EC 6.3.2.2). Catalysed by glutamate---cysteine ligase: AMD27_15465.
2. gamma-L-Glutamyl-L-cysteine => Glutathione. ATP + gamma-L-Glutamyl-L-cysteine + Glycine <=> ADP + Orthophosphate + Glutathione (R00497, EC 6.3.2.3). Catalysed by glutathione synthase: AMD27_15335.

[Further reactions]
  Glutathione => Glutathione disulfide. Hydrogen peroxide + 2 Glutathione <=> Glutathione disulfide + 2 H2O (R00274, EC 1.11.1.9). Catalysed by glutathione peroxidase: AMD27_00690, AMD27_06470.
  Cys-Gly => Glycine + L-Cysteine. Cys-Gly + H2O <=> L-Cysteine + Glycine (R00899, EC 3.4.11.1, 3.4.11.2). Catalysed by leucyl aminopeptidase: AMD27_00960; aminopeptidase N: AMD27_09230.
  RX + Glutathione => R-S-Glutathione. RX + Glutathione <=> Halide + R-S-Glutathione (R03522, EC 2.5.1.18). Catalysed by glutathione S-transferase: AMD27_00515, AMD27_09490, AMD27_10150, AMD27_13060.
  R-S-Cysteinylglycine => S-Substituted L-cysteine + Glycine. R-S-Cysteinylglycine + H2O <=> S-Substituted L-cysteine + Glycine (R04951, EC 3.4.11.1, 3.4.11.2). Catalysed by leucyl aminopeptidase: AMD27_00960; aminopeptidase N: AMD27_09230.
  NADP+ => NADPH. Isocitrate + NADP+ <=> 2-Oxoglutarate + CO2 + NADPH + H+ (R00267, EC 1.1.1.42). Catalysed by isocitrate dehydrogenase: AMD27_10385.

[Modules complete in this genome]
  Glutathione biosynthesis, glutamate => glutathione (M00118)
